Ascorbate and aldarate metabolism in an organism that the file does not name
Subsystem of Published model iRC1080, a genome-scale metabolic model of an organism that the file does not name. It holds 2 reactions and 2 genes.
The model file names no subsystems; reactions are grouped by the subsystem or pathway that their identifiers have in BiGG, VMH, KEGG or MetaCyc, so a group may be only a fragment of its pathway.

- 2 Ascorbate + O2 -> 2 Dehydroascorbate + 2 H2O in the thylakoid Lumen. L-ascorbate:oxygen oxidoreductase (EC 1.10.3.3), encoded by CRv4_Au5.s1.g1600.t1.
- Dehydroascorbate + 2 Reduced glutathione -> Ascorbate + Oxidized glutathione in the thylakoid Lumen. glutathione:dehydroascorbate oxidoreductase (EC 1.8.5.1), encoded by CRv4_Au5.s10.g774.t1.

Genes: CRv4_Au5.s1.g1600.t1, CRv4_Au5.s10.g774.t1